Path2Models BMID000000141585: Ubiquinone and other terpenoid-quinone biosynthesis
Organism: Corynebacterium pseudotuberculosis 316
12 reactions and 10 genes.
The model assigns no subsystems; reactions are grouped by the KEGG pathway of their KEGG reaction, so a group may be only a fragment of its pathway. Arrows are two-way because the pipeline did not curate directions.

1. 4-(2-carboxyphenyl)-4-oxobutanoyl-CoA dehydratase (cyclizing) (MNXR32993_i), EC 4.1.3.36
   H2O + 1,4-dihydroxy-2-naphthoyl-CoA(4-) <-> H(+) + 4-(2'-carboxyphenyl)-4-oxobutyryl-CoA  (intracellular)
   Genes: Cp316_0304
   KEGG R07263

2. O-Succinylbenzoate:CoA ligase (AMP-forming) (MNXR33936_i), EC 6.2.1.26
   diphosphate(3-) + AMP + 4-(2'-carboxyphenyl)-4-oxobutyryl-CoA <-> CoA + 2-succinatobenzoate + ATP  (intracellular)
   Genes: Cp316_0303
   KEGG R04030

3. (1R,6R)-6-hydroxy-2-succinylcyclohexa-2,4-diene-1-carboxylate hydrolyase (2-succinylbenzoate-forming) (MNXR4945_i), EC 4.2.1.113
   2-succinatobenzoate + H2O <-> (1R,6R)-2-(3-carboxylatopropanoyl)-6-hydroxycyclohexa-2,4-diene-1-carboxylate  (intracellular)
   Genes: Cp316_0306
   KEGG R04031

4. chorismate hydroxymutase (MNXR3070_i), EC 5.4.4.2, 5.4.99.6
   chorismate(2-) <-> isochorismate(2-)  (intracellular)
   Genes: Cp316_0934
   KEGG R01717

5. 2-succinyl-5-enolpyruvyl-6-hydroxy-3-cyclohexene-1-carboxylate synthase (MNXR57284_i), EC 2.2.1.9
   H(+) + 2-oxoglutarate + isochorismate(2-) <-> CO(2) + 2-succinyl-5-enolpyruvyl-6-hydroxy-3-cyclohexene-1-carboxylate  (intracellular)
   Genes: Cp316_0307
   KEGG R08165

6. all-trans-polyprenyl diphosphate:1,4-dihydroxy-2-naphthoate polyprenyltransferase (MNXR59899_i), EC 2.5.1.74
   1,4-dihydroxy-2-naphthoate + all-trans-Octaprenyl diphosphate <-> diphosphate(3-) + CO(2) + 2-Demethylmenaquinone  (intracellular)
   Genes: Cp316_0302
   KEGG R05617

7. S-adenosyl-L-methione:demethylmenaquinone methyltransferase (MNXR59755_i), EC 2.1.1.163
   H(+) + S-adenosyl-L-homocysteine + Menaquinone <-> S-adenosyl-L-methionine + 2-Demethylmenaquinone  (intracellular)
   Genes: Cp316_0310
   KEGG R04993

8. R06859 (MNXR60302_i), EC 2.1.1.163
   H(+) + Phylloquinone + S-adenosyl-L-homocysteine <-> S-adenosyl-L-methionine + demethylphylloquinone  (intracellular)
   Genes: Cp316_0310
   KEGG R06859

9. R06858 (MNXR60301_i), EC 2.5.1.-
   1,4-dihydroxy-2-naphthoate + Phytyl diphosphate <-> diphosphate(3-) + CO(2) + demethylphylloquinone  (intracellular)
   Genes: Cp316_0302
   KEGG R06858

10. R08774 (MNXR60917_i), EC 2.1.1.201
   S-adenosyl-L-homocysteine + 2-Polyprenyl-3-methyl-6-methoxy-1,4-benzoquinone <-> S-adenosyl-L-methionine + 2-Polyprenyl-6-methoxy-1,4-benzoquinone  (intracellular)
   Genes: Cp316_0310
   KEGG R08774

11. methyltransferase (MNXR56039_i), EC 2.1.1.163, 2.1.1.201
   H(+) + S-adenosyl-L-homocysteine + 2-Octaprenyl-3-methyl-6-methoxy-1,4-benzoquinone <-> S-adenosyl-L-methionine + 6-methoxy-2-octaprenyl-1,4-benzoquinone  (intracellular)
   Genes: Cp316_0310
   KEGG R04990

12. L-tyrosine:2-oxoglutarate aminotransferase (MNXR32524_i), EC 2.6.1.1, 2.6.1.5, 2.6.1.57, 2.6.1.9
   2-oxoglutarate + L-tyrosine zwitterion <-> 3-(4-hydroxyphenyl)pyruvate + L-glutamate  (intracellular)
   Genes: Cp316_0134 or Cp316_1414 or Cp316_1532
   KEGG R00734